Biosynthesis of secondary metabolites - Eulemur rufifrons (Bennett's brown lemur) (part 2 of 2)
KEGG pathway eruf01110
Organism: Eulemur rufifrons (Bennett's brown lemur) (Eukaryotes > Animals > Mammals > Primates)
Genes are placed on KEGG's reference pathway by orthology. The organism may not use every step.
Only part of this genome's gene assignments is listed here.

## Further reactions
1,2-Diacyl-sn-glycerol <=> Phosphatidate. Phosphatidate + H2O <=> 1,2-Diacyl-sn-glycerol + Orthophosphate (R02239, EC 3.1.3.4). Catalysed by phospholipid phosphatase: PLPP3 (138390659), PLPP2 (138391563), PLPP1 (138398302); phosphatidate phosphatase LPIN: LPIN2 (138383489), LPIN1 (138400199), LPIN3 (138400620); diacylglycerol diphosphate phosphatase / phosphatidate phosphatase: PLPP4 (138376319), PLPP5 (138393643).
Phosphatidylserine <=> Phosphatidylethanolamine. Phosphatidylserine <=> Phosphatidylethanolamine + CO2 (R02055, EC 4.1.1.65). Catalysed by phosphatidylserine decarboxylase: PISD (138401905).
Phosphatidylethanolamine <=> Phosphatidate. Phosphatidylethanolamine + H2O <=> Ethanolamine + Phosphatidate (R02051, EC 3.1.4.4). Catalysed by phospholipase D1/2: PLD1 (138386490), PLD2 (138392550); phospholipase D3/4: PLD3 (138374394), PLD4 (138398721).
Phosphatidylcholine <=> Phosphatidate. Phosphatidylcholine + H2O <=> Phosphatidate + Choline (R01310, EC 3.1.4.4). Catalysed by phospholipase D1/2: PLD1, PLD2; phospholipase D3/4: PLD3, PLD4.
Phosphatidate <=> 1-Acyl-sn-glycerol 3-phosphate. Phosphatidate + CoA <=> 1-Acyl-sn-glycerol 3-phosphate + Acyl-CoA (R02241, EC 2.3.1.51). Catalysed by lysophosphatidate acyltransferase: AGPAT2 (138387668), AGPAT1 (138395637); lysocardiolipin and lysophospholipid acyltransferase: LCLAT1 (138399663); lysophospholipid acyltransferase 1/2: MBOAT1 (138398994), MBOAT2 (138400002); lysophosphatidic acid acyltransferase / lysophosphatidylinositol acyltransferase: AGPAT3 (138387801), AGPAT4 (138395509); lysophosphatidiate acyltransferase: AGPAT5 (138393689).
1,2-Diacyl-sn-glycerol <=> Phosphatidate. ATP + 1,2-Diacyl-sn-glycerol <=> ADP + Phosphatidate (R02240, EC 2.7.1.107). Catalysed by diacylglycerol kinase (ATP): DGKB (138376869), DGKI (138377059), DGKK (138378667), DGKH (138382676), DGKD (138383685), DGKZ (138385255), DGKG (138386420), DGKE (138391448), DGKA (138397586), DGKQ (138401084).
Links Triacylglycerol and 1,2-Diacyl-sn-glycerol. Triacylglycerol + CoA <=> 1,2-Diacyl-sn-glycerol + Acyl-CoA (R02251, EC 2.3.1.20). Catalysed by diacylglycerol O-acyltransferase 1: DGAT1 (138381559); diacylglycerol O-acyltransferase 2: DGAT2 (138385166); 2-acylglycerol O-acyltransferase 3: MOGAT3 (138394598).
Phosphatidylcholine <=> (9Z,12Z,15Z)-Octadecatrienoic acid. Phosphatidylcholine + H2O <=> 1-Acyl-sn-glycero-3-phosphocholine + (9Z,12Z,15Z)-Octadecatrienoic acid (R07859, EC 3.1.1.4). Catalysed by secretory phospholipase A2: PLA2G12A (138375460), PLA2G12B (138376022), 138389200, 138389201, 138389202, PLA2G2F (138389203), 138390251, 138394076, PLA2G3 (138401839), PLA2G1B (138401877); phospholipase B1, membrane-associated: PLB1 (138400201); cytosolic phospholipase A2: PLA2G4A (138375633), PLA2G4D (138376663), PLA2G4E (138393297), PLA2G4B (138393323), PLA2G4F (138398001); calcium-independent phospholipase A2: PLA2G6 (138397536).
Phosphatidylethanolamine <=> 1,2-Diacyl-sn-glycerol. Phosphatidylethanolamine + H2O <=> 1,2-Diacyl-sn-glycerol + Ethanolamine phosphate (R02052, EC 3.1.4.62). Catalysed by sphingomyelin synthase / ceramide phosphoethanolamine synthase / phosphatidylethanolamine phospholipase C: SGMS2 (138375468), SGMS1 (138375971); ceramide phosphoethanolamine synthase / phosphatidylethanolamine phospholipase C: SAMD8 (138376378).
Phosphatidylethanolamine <=> Phosphatidyl-N-methylethanolamine. S-Adenosyl-L-methionine + Phosphatidylethanolamine <=> S-Adenosyl-L-homocysteine + Phosphatidyl-N-methylethanolamine (R02056, EC 2.1.1.17). Catalysed by phosphatidylethanolamine/phosphatidyl-N-methylethanolamine N-methyltransferase: PEMT (138391865).
Phosphatidyl-N-methylethanolamine <=> Phosphatidyl-N-dimethylethanolamine. S-Adenosyl-L-methionine + Phosphatidyl-N-methylethanolamine <=> S-Adenosyl-L-homocysteine + Phosphatidyl-N-dimethylethanolamine (R03424, EC 2.1.1.71). Catalysed by phosphatidylethanolamine/phosphatidyl-N-methylethanolamine N-methyltransferase: PEMT.
Phosphatidyl-N-dimethylethanolamine <=> Phosphatidylcholine. S-Adenosyl-L-methionine + Phosphatidyl-N-dimethylethanolamine <=> S-Adenosyl-L-homocysteine + Phosphatidylcholine (R01320, EC 2.1.1.71). Catalysed by phosphatidylethanolamine/phosphatidyl-N-methylethanolamine N-methyltransferase: PEMT.
Phosphatidylethanolamine <=> 1,2-Diacyl-sn-glycerol. CDP-ethanolamine + 1,2-Diacyl-sn-glycerol <=> CMP + Phosphatidylethanolamine (R02057, EC 2.7.8.1). Catalysed by ethanolaminephosphotransferase: SELENOI (138399748); choline/ethanolamine phosphotransferase: CEPT1 (138390141).
Phosphatidylserine <=> Phosphatidylethanolamine. Phosphatidylethanolamine + L-Serine <=> Phosphatidylserine + Ethanolamine (R07376, EC 2.7.8.29). Catalysed by phosphatidylserine synthase 2: PTDSS2 (138384744).
ADP <=> ATP. ATP + NDP <=> ADP + Nucleoside triphosphate (R00331, EC 2.7.4.6). Catalysed by nucleoside-diphosphate kinase: NME6 (138386871), NME7 (138390713), 138392067, NME1 (138392068), 138393756, NME3 (138394390), NME4 (138394427).
L-Ornithine <=> L-Glutamate 5-semialdehyde. L-Ornithine + 2-Oxoglutarate <=> L-Glutamate 5-semialdehyde + L-Glutamate (R00667, EC 2.6.1.13). Catalysed by ornithine--oxo-acid transaminase: OAT (138376250).
L-Glutamate 5-semialdehyde <=> L-Glutamyl 5-phosphate. L-Glutamate 5-semialdehyde + Orthophosphate + NADP+ <=> L-Glutamyl 5-phosphate + NADPH + H+ (R03313, EC 1.2.1.41). Catalysed by delta-1-pyrroline-5-carboxylate synthetase: ALDH18A1.
L-Ornithine <=> Putrescine. L-Ornithine <=> Putrescine + CO2 (R00670, EC 4.1.1.17). Catalysed by ornithine decarboxylase: ODC1 (138399618).
N-Methylputrescine <=> 1-Methylpyrrolinium. N-Methylputrescine + Oxygen + H+ <=> 1-Methylpyrrolinium + Hydrogen peroxide + Ammonia (R04027, EC 1.4.3.21). Catalysed by primary-amine oxidase: AOC2, AOC3, 138392153.
sn-Glycerol 3-phosphate <=> Glycerone phosphate. sn-Glycerol 3-phosphate + NAD+ <=> Glycerone phosphate + NADH + H+ (R00842, EC 1.1.1.8). Catalysed by glycerol-3-phosphate dehydrogenase (NAD+): GPD1L (138386747), GPD1 (138396461).
sn-Glycerol 3-phosphate <=> Glycerone phosphate. sn-Glycerol 3-phosphate + FAD <=> Glycerone phosphate + FADH2 (R00848, EC 1.1.5.3). Catalysed by glycerol-3-phosphate dehydrogenase: GPD2 (138386181).
sn-Glycerol 3-phosphate <=> 1-Acyl-sn-glycerol 3-phosphate. sn-Glycerol 3-phosphate + Acyl-CoA <=> 1-Acyl-sn-glycerol 3-phosphate + CoA (R00851, EC 2.3.1.15). Catalysed by glycerol-3-phosphate O-acyltransferase 1/2: GPAM (138376356), 138399626.
3,4-Dihydroxy-5-polyprenylbenzoate <=> 3-Methoxy-4-hydroxy-5-polyprenylbenzoate. 3,4-Dihydroxy-5-polyprenylbenzoate + S-Adenosyl-L-methionine <=> 3-Methoxy-4-hydroxy-5-polyprenylbenzoate + S-Adenosyl-L-homocysteine (R08771, EC 2.1.1.114). Catalysed by polyprenyldihydroxybenzoate methyltransferase / 3-demethylubiquinol 3-O-methyltransferase: COQ3 (138395445).
3-Methoxy-4-hydroxy-5-polyprenylbenzoate <=> 2-Polyprenyl-6-methoxyphenol. 3-Methoxy-4-hydroxy-5-polyprenylbenzoate <=> 2-Polyprenyl-6-methoxyphenol + CO2 (R08772, EC 4.1.1.130). Catalysed by 4-hydroxy-3-methoxy-5-polyprenylbenzoate decarboxylase: COQ4 (138388509).
2-Polyprenyl-6-methoxy-1,4-benzoquinone <=> 2-Polyprenyl-3-methyl-6-methoxy-1,4-benzoquinone. 2-Polyprenyl-6-methoxy-1,4-benzoquinone + S-Adenosyl-L-methionine <=> 2-Polyprenyl-3-methyl-6-methoxy-1,4-benzoquinone + S-Adenosyl-L-homocysteine (R08774). Catalysed by 2-methoxy-6-polyprenyl-1,4-benzoquinol methylase: COQ5.
2-Polyprenyl-3-methyl-5-hydroxy-6-methoxy-1,4-benzoquinone <=> Ubiquinone. 2-Polyprenyl-3-methyl-5-hydroxy-6-methoxy-1,4-benzoquinone + S-Adenosyl-L-methionine <=> Ubiquinone + S-Adenosyl-L-homocysteine (R08781, EC 2.1.1.64). Catalysed by polyprenyldihydroxybenzoate methyltransferase / 3-demethylubiquinol 3-O-methyltransferase: COQ3.
2-Polyprenyl-3-methyl-6-methoxy-1,4-benzoquinone <=> 2-Polyprenyl-3-methyl-5-hydroxy-6-methoxy-1,4-benzoquinone. 2-Polyprenyl-3-methyl-6-methoxy-1,4-benzoquinone + NADH + Oxygen <=> 2-Polyprenyl-3-methyl-5-hydroxy-6-methoxy-1,4-benzoquinone + NAD+ + H2O (R13408, EC 1.14.13.253). Catalysed by 3-demethoxyubiquinone 3-hydroxylase (NADH): COQ7 (138394243).
D-Fructose 6-phosphate <=> D-Fructose 1,6-bisphosphate. ATP + D-Fructose 6-phosphate <=> ADP + D-Fructose 1,6-bisphosphate (R00756, EC 2.7.1.11). Catalysed by 6-phosphofructokinase 1: PFKP (138375395), PFKL (138387795), PFKM (138397156).
D-Fructose 1,6-bisphosphate <=> Glycerone phosphate + D-Glyceraldehyde 3-phosphate (R01068, EC 4.1.2.13). Catalysed by fructose-bisphosphate aldolase, class I: ALDOB (138388436), ALDOC (138391332), ALDOA (138394781).
D-Glyceraldehyde 3-phosphate <=> Glycerone phosphate (R01015, EC 5.3.1.1). Catalysed by triosephosphate isomerase (TIM): TPI1 (138396438).
D-Glyceraldehyde 3-phosphate <=> 3-Phospho-D-glyceroyl phosphate. D-Glyceraldehyde 3-phosphate + Orthophosphate + NAD+ <=> 3-Phospho-D-glyceroyl phosphate + NADH + H+ (R01061, EC 1.2.1.12). Catalysed by glyceraldehyde-3-phosphate dehydrogenase (phosphorylating), spermatogenic: GAPDHS (138375132).
D-Glyceraldehyde 3-phosphate + D-Fructose 6-phosphate <=> D-Erythrose 4-phosphate + D-Xylulose 5-phosphate. D-Fructose 6-phosphate + D-Glyceraldehyde 3-phosphate <=> D-Erythrose 4-phosphate + D-Xylulose 5-phosphate (R01067, EC 2.2.1.1). Catalysed by transketolase: TKTL1 (138378179), TKT (138388233).
D-Glyceraldehyde 3-phosphate + Sedoheptulose 7-phosphate <=> D-Xylulose 5-phosphate + D-Ribose 5-phosphate. Sedoheptulose 7-phosphate + D-Glyceraldehyde 3-phosphate <=> D-Ribose 5-phosphate + D-Xylulose 5-phosphate (R01641, EC 2.2.1.1). Catalysed by transketolase: TKTL1, TKT.
D-Ribose 5-phosphate <=> 5-Phospho-alpha-D-ribose 1-diphosphate. ATP + D-Ribose 5-phosphate <=> AMP + 5-Phospho-alpha-D-ribose 1-diphosphate (R01049, EC 2.7.6.1). Catalysed by ribose-phosphate pyrophosphokinase: PRPS1L1 (138377410), PRPS1 (138377855), PRPS2 (138377976).
D-Ribose 5-phosphate <=> D-Ribulose 5-phosphate (R01056, EC 5.3.1.6). Catalysed by ribose 5-phosphate isomerase A: RPIA (138399867).
D-Glyceraldehyde 3-phosphate + Sedoheptulose 7-phosphate <=> D-Erythrose 4-phosphate + D-Fructose 6-phosphate. Sedoheptulose 7-phosphate + D-Glyceraldehyde 3-phosphate <=> D-Erythrose 4-phosphate + D-Fructose 6-phosphate (R08575, EC 2.2.1.2). Catalysed by transaldolase: TALDO1 (138384735).
D-Fructose 6-phosphate <=> D-Fructose 1,6-bisphosphate. D-Fructose 1,6-bisphosphate + H2O <=> D-Fructose 6-phosphate + Orthophosphate (R00762, EC 3.1.3.11). Catalysed by fructose-1,6-bisphosphatase I: 138388334, FBP1 (138388335).
2-Oxoadipate <=> Glutaryl-CoA. 2-Oxoadipate + CoA + NAD+ <=> Glutaryl-CoA + CO2 + NADH + H+ (R01933, EC 1.2.1.-). Catalysed by dihydrolipoyl dehydrogenase: DLD; 2-oxoglutarate dehydrogenase E2 component (dihydrolipoamide succinyltransferase): DLST; 2-oxoadipate dehydrogenase E1 component: DHTKD1 (138375370).
Glutaryl-CoA <=> Crotonoyl-CoA. Glutaryl-CoA + Electron-transferring flavoprotein <=> Crotonoyl-CoA + Reduced electron-transferring flavoprotein + CO2 (R02488, EC 1.3.8.6). Catalysed by glutaryl-CoA dehydrogenase: GCDH (138389360).
L-2-Aminoadipate 6-semialdehyde <=> N6-(L-1,3-Dicarboxypropyl)-L-lysine. N6-(L-1,3-Dicarboxypropyl)-L-lysine + NAD+ + H2O <=> L-Glutamate + L-2-Aminoadipate 6-semialdehyde + NADH + H+ (R02313, EC 1.5.1.9). Catalysed by alpha-aminoadipic semialdehyde synthase: AASS (138376786).
N6-(L-1,3-Dicarboxypropyl)-L-lysine <=> L-Lysine. N6-(L-1,3-Dicarboxypropyl)-L-lysine + NADP+ + H2O <=> L-Lysine + 2-Oxoglutarate + NADPH + H+ (R00716, EC 1.5.1.8). Catalysed by alpha-aminoadipic semialdehyde synthase: AASS.
L-2-Aminoadipate <=> L-2-Aminoadipate 6-semialdehyde. L-2-Aminoadipate 6-semialdehyde + NAD+ + H2O <=> L-2-Aminoadipate + NADH + H+ (R03102, EC 1.2.1.31). Catalysed by aldehyde dehydrogenase family 7 member A1: ALDH7A1.
L-2-Aminoadipate <=> L-2-Aminoadipate 6-semialdehyde. L-2-Aminoadipate 6-semialdehyde + NADP+ + H2O <=> L-2-Aminoadipate + NADPH + H+ (R03103, EC 1.2.1.31). Catalysed by aldehyde dehydrogenase family 7 member A1: ALDH7A1.
Cephalosporin C <=> (7R)-7-(5-Carboxy-5-oxopentanoyl)aminocephalosporinate. Cephalosporin C + H2O + Oxygen <=> (7R)-7-(5-Carboxy-5-oxopentanoyl)aminocephalosporinate + Ammonia + Hydrogen peroxide (R07400, EC 1.4.3.3). Catalysed by D-amino-acid oxidase: DAO (138401814).
S-Adenosyl-L-methionine <=> S-Adenosylmethioninamine. S-Adenosyl-L-methionine + H+ <=> S-Adenosylmethioninamine + CO2 (R00178, EC 4.1.1.50). Catalysed by S-adenosylmethionine decarboxylase: AMD1 (138395118).
L-Arginine <=> Urea + L-Ornithine. L-Arginine + H2O <=> L-Ornithine + Urea (R00551, EC 3.5.3.1). Catalysed by arginase: ARG2 (138380694), ARG1 (138395753).
L-Arginine <=> L-Citrulline. 2 L-Arginine + 4 Oxygen + 3 NADPH + 3 H+ <=> 2 Nitric oxide + 2 L-Citrulline + 3 NADP+ + 4 H2O (R00557, EC 1.14.13.39). Catalysed by nitric-oxide synthase, brain: NOS1 (138401873); nitric-oxide synthase, inducible: NOS2 (138391341); nitric-oxide synthase, endothelial: NOS3 (138377396).
L-Arginine <=> Agmatine. L-Arginine <=> Agmatine + CO2 (R00566, EC 4.1.1.19). Catalysed by arginine decarboxylase: AZIN2 (138389336).
Propanoyl-CoA <=> (S)-Methylmalonyl-CoA. ATP + Propanoyl-CoA + HCO3- <=> ADP + Orthophosphate + (S)-Methylmalonyl-CoA (R01859, EC 6.4.1.3). Catalysed by propionyl-CoA carboxylase alpha subunit: PCCA (138382954); propionyl-CoA carboxylase beta subunit: PCCB (138388045).
Isocitrate <=> 2-Oxoglutarate. Isocitrate + NAD+ <=> 2-Oxoglutarate + CO2 + NADH + H+ (R00709, EC 1.1.1.41). Catalysed by isocitrate dehydrogenase (NAD+): IDH3G (138379169), IDH3A (138391595), IDH3B (138401093).
Isocitrate <=> Oxalosuccinate. Isocitrate + NADP+ <=> Oxalosuccinate + NADPH + H+ (R01899, EC 1.1.1.42). Catalysed by isocitrate dehydrogenase: IDH2 (138381461), IDH1 (138392220).
Oxalosuccinate <=> 2-Oxoglutarate. Oxalosuccinate <=> 2-Oxoglutarate + CO2 (R00268, EC 1.1.1.42). Catalysed by isocitrate dehydrogenase: IDH2, IDH1.
(S)-Malate <=> Fumarate. (S)-Malate <=> Fumarate + H2O (R01082, EC 4.2.1.2). Catalysed by fumarate hydratase, class II: 138375480, FH (138393465).
D-Glucose 1-phosphate <=> alpha-D-Glucose 6-phosphate (R00959, EC 5.4.2.2). Catalysed by phosphoglucomutase: PGM1 (138390676); phosphoglucomutase / phosphopentomutase: PGM2 (138399814).
alpha-D-Glucose 6-phosphate <=> beta-D-Glucose 6-phosphate (R02739, EC 5.3.1.9). Catalysed by glucose-6-phosphate isomerase: GPI (138374501).
beta-D-Glucose 6-phosphate <=> D-Glucono-1,5-lactone 6-phosphate. beta-D-Glucose 6-phosphate + NADP+ <=> D-Glucono-1,5-lactone 6-phosphate + NADPH + H+ (R02736, EC 1.1.1.363, 1.1.1.49). Catalysed by glucose-6-phosphate 1-dehydrogenase: G6PD (138378583); hexose-6-phosphate dehydrogenase: H6PD (138390431).
D-Glucono-1,5-lactone 6-phosphate <=> 6-Phospho-D-gluconate. D-Glucono-1,5-lactone 6-phosphate + H2O <=> 6-Phospho-D-gluconate (R02035, EC 3.1.1.31). Catalysed by 6-phosphogluconolactonase: PGLS (138399146); hexose-6-phosphate dehydrogenase: H6PD.
6-Phospho-D-gluconate <=> D-Ribulose 5-phosphate. 6-Phospho-D-gluconate + NADP+ <=> D-Ribulose 5-phosphate + CO2 + NADPH + H+ (R01528, EC 1.1.1.44). Catalysed by 6-phosphogluconate dehydrogenase: PGD (138390442).
6-Phospho-D-gluconate <=> D-Ribulose 5-phosphate. 6-Phospho-D-gluconate + NAD+ <=> D-Ribulose 5-phosphate + CO2 + NADH + H+ (R10221, EC 1.1.1.343). Catalysed by 6-phosphogluconate dehydrogenase: PGD.
beta-D-Glucose 6-phosphate <=> D-Glucono-1,5-lactone 6-phosphate. beta-D-Glucose 6-phosphate + NAD+ <=> D-Glucono-1,5-lactone 6-phosphate + NADH + H+ (R10907, EC 1.1.1.363). Catalysed by glucose-6-phosphate 1-dehydrogenase: G6PD.
alpha-D-Glucose 6-phosphate <=> beta-D-Fructose 6-phosphate (R02740, EC 5.3.1.9). Catalysed by glucose-6-phosphate isomerase: GPI.
alpha-D-Glucose 6-phosphate <=> D-Fructose 6-phosphate (R13199, EC 5.3.1.9). Catalysed by glucose-6-phosphate isomerase: GPI.
D-Glucose 1-phosphate <=> D-Glucose 6-phosphate (R08639, EC 5.4.2.2). Catalysed by phosphoglucomutase: PGM1.
D-Glucose 6-phosphate <=> D-Glucose. ATP + D-Glucose <=> ADP + D-Glucose 6-phosphate (R00299, EC 2.7.1.1, 2.7.1.2). Catalysed by hexokinase: HK1 (138376517), HKDC1 (138376680), HK3 (138387057), HK2 (138399604); glucokinase: GCK (138377511).
D-Glucono-1,5-lactone <=> D-Gluconic acid. D-Glucono-1,5-lactone + H2O <=> D-Gluconic acid (R01519, EC 3.1.1.17). Catalysed by gluconolactonase: RGN (138377961), 138378463.
D-Gluconic acid <=> 6-Phospho-D-gluconate. ATP + D-Gluconic acid <=> ADP + 6-Phospho-D-gluconate (R01737, EC 2.7.1.12). Catalysed by gluconokinase: IDNK (138388345).
D-Glucose 6-phosphate <=> D-Glucose. D-Glucose 6-phosphate + H2O <=> D-Glucose + Orthophosphate (R00303, EC 3.1.3.9). Catalysed by glucose-6-phosphatase: G6PC2 (138385369), G6PC1 (138392154), G6PC3 (138392168).
D-Glucose 6-phosphate <=> D-Fructose 6-phosphate (R00771, EC 5.3.1.9). Catalysed by glucose-6-phosphate isomerase: GPI.
D-Glucose 6-phosphate <=> 1D-myo-Inositol 3-phosphate (R07324, EC 5.5.1.4). Catalysed by myo-inositol-1-phosphate synthase: ISYNA1 (138388476).
Starch <=> D-Glucose 1-phosphate. Starch + Orthophosphate <=> Amylose + D-Glucose 1-phosphate (R02111, EC 2.4.1.1). Catalysed by glycogen phosphorylase: PYGM (138384636), PYGL (138394678), PYGB (138400624); glycogen debranching enzyme: AGL (138390712).
Starch <=> Maltose + Dextrin. Starch <=> Dextrin + Maltose (R02112, EC 3.2.1.1). Catalysed by alpha-amylase: 138390908.
Maltodextrin <=> Maltose. Maltodextrin + H2O <=> Maltose (R11262, EC 3.2.1.1). Catalysed by alpha-amylase: 138390908.
alpha,alpha-Trehalose <=> D-Glucose. alpha,alpha-Trehalose + H2O <=> 2 D-Glucose (R00010, EC 3.2.1.28). Catalysed by alpha,alpha-trehalase: 138385107.
Succinate <=> Succinyl-CoA. GTP + Succinate + CoA <=> GDP + Orthophosphate + Succinyl-CoA (R00432, EC 6.2.1.4). Catalysed by succinyl-CoA synthetase alpha subunit: SUCLG1 (138399669); succinyl-CoA synthetase beta subunit: SUCLA2 (138382733), SUCLG2 (138386978).
Succinate <=> Succinyl-CoA. ITP + Succinate + CoA <=> IDP + Orthophosphate + Succinyl-CoA (R00727, EC 6.2.1.4). Catalysed by succinyl-CoA synthetase alpha subunit: SUCLG1; succinyl-CoA synthetase beta subunit: SUCLA2, SUCLG2.
Succinate <=> Fumarate. Quinone + Succinate <=> Hydroquinone + Fumarate (R02164, EC 1.3.5.1). Catalysed by succinate dehydrogenase (ubiquinone) flavoprotein subunit: SDHA (138398396); succinate dehydrogenase (ubiquinone) iron-sulfur subunit: SDHB (138390477); succinate dehydrogenase (ubiquinone) cytochrome b560 subunit: SDHC (138389820), 138398071; succinate dehydrogenase (ubiquinone) membrane anchor subunit: SDHD (138383826).
L-Threonine <=> 2-Oxobutanoate. L-Threonine <=> 2-Oxobutanoate + Ammonia (R00996, EC 4.3.1.19). Catalysed by L-serine/L-threonine ammonia-lyase: SDS, SDSL.
Fe-coproporphyrin III <=> Coproporphyrin III. Fe-coproporphyrin III + 2 H+ <=> Coproporphyrin III + Fe2+ (R11329, EC 4.99.1.9). Catalysed by protoporphyrin/coproporphyrin ferrochelatase: FECH.
Aminofructose 6-phosphate <=> Iminoerythrose 4-phosphate. Aminofructose 6-phosphate + D-Ribose 5-phosphate <=> Iminoerythrose 4-phosphate + Sedoheptulose 7-phosphate (R06590, EC 2.2.1.1). Catalysed by transketolase: TKTL1, TKT.
Cadaverine <=> 5-Aminopentanal. Cadaverine + H2O + Oxygen <=> 5-Aminopentanal + Ammonia + Hydrogen peroxide (R06740, EC 1.4.3.21). Catalysed by primary-amine oxidase: AOC2, AOC3, 138392153.
AMP <=> ADP. ADP + H2O <=> AMP + Orthophosphate (R00122, EC 3.6.1.5). Catalysed by apyrase: ENTPD1, ENTPD3, ENTPD8.
AMP <=> ADP. ATP + AMP <=> 2 ADP (R00127, EC 2.7.4.3). Catalysed by adenylate kinase: AK6 (138398126).
AMP <=> IMP. AMP + H2O <=> IMP + Ammonia (R00181, EC 3.5.4.6). Catalysed by AMP deaminase: AMPD3 (138384233), AMPD1 (138390108), AMPD2 (138390903).
IMP <=> 1-(5'-Phosphoribosyl)-5-formamido-4-imidazolecarboxamide. IMP + H2O <=> 1-(5'-Phosphoribosyl)-5-formamido-4-imidazolecarboxamide (R01127, EC 3.5.4.10). Catalysed by phosphoribosylaminoimidazolecarboxamide formyltransferase / IMP cyclohydrolase: ATIC (138382817).
Xanthosine 5'-phosphate <=> Xanthine. Xanthosine 5'-phosphate + Diphosphate <=> Xanthine + 5-Phospho-alpha-D-ribose 1-diphosphate (R02142, EC 2.4.2.8). Catalysed by hypoxanthine phosphoribosyltransferase: HPRT1 (138377982).
Xanthosine 5'-phosphate <=> Xanthosine. Xanthosine 5'-phosphate + H2O <=> Xanthosine + Orthophosphate (R02719, EC 3.1.3.5). Catalysed by 5'-nucleotidase: NT5C2 (138376107), NT5C1A (138389403), NT5C (138391747), NT5M (138392444), NT5DC4 (138399452), NT5C1B (138399650); 5'-nucleotidase: NT5E (138395925).
AMP <=> ADP. Nucleoside triphosphate + AMP <=> NDP + ADP (R00333, EC 2.7.4.10). Catalysed by nucleoside-triphosphate--adenylate kinase: AK3 (138388372).
L-Asparagine <=> L-Aspartate. L-Asparagine + H2O <=> L-Aspartate + Ammonia (R00485, EC 3.5.1.1). Catalysed by L-asparaginase / beta-aspartyl-peptidase: ASRGL1 (138384584).
L-Asparagine <=> L-Aspartate. ATP + L-Aspartate + L-Glutamine + H2O <=> AMP + Diphosphate + L-Asparagine + L-Glutamate (R00578, EC 6.3.5.4). Catalysed by asparagine synthase (glutamine-hydrolysing): ASNS (138377583).
N-Acetylornithine <=> L-Ornithine. N-Acetylornithine + H2O <=> Acetate + L-Ornithine (R00669, EC 3.5.1.14). Catalysed by aminoacylase: ACY1 (138388204).
(S)-Lactate <=> Pyruvate. (S)-Lactate + NAD+ <=> Pyruvate + NADH + H+ (R00703, EC 1.1.1.27). Catalysed by L-lactate dehydrogenase: 138395572.
Ethanol <=> Acetaldehyde. Ethanol + NADP+ <=> Acetaldehyde + NADPH + H+ (R00746, EC 1.1.1.2). Catalysed by alcohol dehydrogenase (NADP+): AKR1A1 (138390609).
Ethanol <=> Acetaldehyde. Ethanol + NAD+ <=> Acetaldehyde + NADH + H+ (R00754, EC 1.1.1.1). Catalysed by S-(hydroxymethyl)glutathione dehydrogenase / alcohol dehydrogenase: ADH5 (138393864).
5-Phosphoribosylamine <=> 5-Phospho-alpha-D-ribose 1-diphosphate. 5-Phosphoribosylamine + Diphosphate + L-Glutamate <=> L-Glutamine + 5-Phospho-alpha-D-ribose 1-diphosphate + H2O (R01072, EC 2.4.2.14). Catalysed by amidophosphoribosyltransferase: PPAT (138374115).
L-Leucine <=> 4-Methyl-2-oxopentanoate. L-Leucine + 2-Oxoglutarate <=> 4-Methyl-2-oxopentanoate + L-Glutamate (R01090, EC 2.6.1.42). Catalysed by branched-chain amino acid aminotransferase: BCAT2, BCAT1.
Butanoyl-CoA <=> Crotonoyl-CoA. Butanoyl-CoA + FAD <=> FADH2 + Crotonoyl-CoA (R01175, EC 1.3.3.6, 1.3.8.1, 1.3.8.7). Catalysed by acyl-CoA oxidase: ACOX1, ACOX3; butyryl-CoA dehydrogenase: ACADS (138401537); acyl-CoA dehydrogenase: ACADM (138389613); short-chain 2-methylacyl-CoA dehydrogenase: ACADSB (138376564).
alpha-D-Glucose <=> beta-D-Glucose (R01602, EC 5.1.3.3). Catalysed by aldose 1-epimerase: GALM (138400254).
beta-D-Glucose <=> beta-D-Glucose 6-phosphate. ATP + beta-D-Glucose <=> ADP + beta-D-Glucose 6-phosphate (R01600, EC 2.7.1.1, 2.7.1.2). Catalysed by hexokinase: HK1, HKDC1, HK3, HK2; glucokinase: GCK.
beta-D-Glucose <=> beta-D-Glucose 6-phosphate. beta-D-Glucose + ADP <=> beta-D-Glucose 6-phosphate + AMP (R09086, EC 2.7.1.147). Catalysed by ADP-dependent glucokinase: ADPGK (138374681).
alpha-D-Glucose <=> alpha-D-Glucose 6-phosphate. ATP + alpha-D-Glucose <=> ADP + alpha-D-Glucose 6-phosphate (R01786, EC 2.7.1.1, 2.7.1.2). Catalysed by hexokinase: HK1, HKDC1, HK3, HK2; glucokinase: GCK.
(S)-3-Hydroxybutanoyl-CoA <=> Acetoacetyl-CoA. (S)-3-Hydroxybutanoyl-CoA + NAD+ <=> Acetoacetyl-CoA + NADH + H+ (R01975, EC 1.1.1.35). Catalysed by 3-hydroxyacyl-CoA dehydrogenase: HADH (138375474); enoyl-CoA hydratase / 3-hydroxyacyl-CoA dehydrogenase / 3,2-trans-enoyl-CoA isomerase: EHHADH (138387978).
2-Hexaprenyl-3-methyl-5-hydroxy-6-methoxy-1,4-benzoquinone <=> Ubiquinone-6. 2-Hexaprenyl-3-methyl-5-hydroxy-6-methoxy-1,4-benzoquinone + S-Adenosyl-L-methionine <=> Ubiquinone-6 + S-Adenosyl-L-homocysteine (R02175, EC 2.1.1.64). Catalysed by polyprenyldihydroxybenzoate methyltransferase / 3-demethylubiquinol 3-O-methyltransferase: COQ3.
Bilirubin <=> Bilirubin beta-diglucuronide. 2 UDP-glucuronate + Bilirubin <=> 2 UDP + Bilirubin beta-diglucuronide (R02389, EC 2.4.1.17). Catalysed by glucuronosyltransferase: 138374863, 138381535, 138381551, 138381556, 138383295.
Bilirubin beta-diglucuronide <=> D-Urobilinogen. Bilirubin beta-diglucuronide + 2 H2O + 3 Reduced acceptor <=> D-Urobilinogen + 2 D-Glucuronate + 3 Acceptor (R04979, EC 3.2.1.31). Catalysed by beta-glucuronidase: GUSB (138394304).
Bilirubin <=> Biliverdin. Bilirubin + NAD+ <=> Biliverdin + NADH + H+ (R02391, EC 1.3.1.24). Catalysed by biliverdin reductase: BLVRA (138376805).
Bilirubin <=> Biliverdin. Bilirubin + NADP+ <=> Biliverdin + NADPH + H+ (R02393, EC 1.3.1.24). Catalysed by biliverdin reductase: BLVRA.
Prunasin <=> Mandelonitrile. Prunasin + H2O <=> Mandelonitrile + D-Glucose (R02558, EC 3.2.1.21). Catalysed by beta-glucosidase: 138400288.
Long-chain acyl-CoA <=> Long-chain fatty acid. Long-chain acyl-CoA + H2O <=> Long-chain fatty acid + CoA (R09450, EC 3.1.2.2). Catalysed by acyl-coenzyme A thioesterase 1/2/4: ACOT4 (138380715), 138398607; acyl-coenzyme A thioesterase THEM4: THEM4 (138390003); acyl-coenzyme A thioesterase 7: ACOT7 (138389117); acyl-coenzyme A thioesterase THEM5: THEM5 (138390004).
Long-chain acyl-CoA <=> Long-chain alcohol. Long-chain acyl-CoA + 2 NADPH + 2 H+ <=> Long-chain alcohol + 2 NADP+ + CoA (R10104, EC 1.2.1.84). Catalysed by alcohol-forming fatty acyl-CoA reductase: FAR1 (138384246), FAR2 (138396959).
Prunasin <=> Amygdalin. Prunasin + D-Glucose <=> Amygdalin + H2O (R02985, EC 3.2.1.21). Catalysed by beta-glucosidase: 138400288.
(S)-3-Hydroxybutanoyl-CoA <=> Crotonoyl-CoA. (S)-3-Hydroxybutanoyl-CoA <=> Crotonoyl-CoA + H2O (R03026, EC 4.2.1.17). Catalysed by enoyl-CoA hydratase: ECHS1 (138376075); enoyl-CoA hydratase / 3-hydroxyacyl-CoA dehydrogenase / 3,2-trans-enoyl-CoA isomerase: EHHADH; enoyl-CoA hydratase / long-chain 3-hydroxyacyl-CoA dehydrogenase: HADHA (138399608).
(S)-2-Methylbutanoyl-CoA <=> 2-Methylbut-2-enoyl-CoA. (S)-2-Methylbutanoyl-CoA + Acceptor <=> 2-Methylbut-2-enoyl-CoA + Reduced acceptor (R03172, EC 1.3.8.1, 1.3.8.5, 1.3.8.7). Catalysed by butyryl-CoA dehydrogenase: ACADS; acyl-CoA dehydrogenase: ACADM; short-chain 2-methylacyl-CoA dehydrogenase: ACADSB.
Links (S)-2-Methylbutanoyl-CoA and CoA. (S)-2-Methylbutanoyl-CoA + Enzyme N6-(dihydrolipoyl)lysine <=> CoA + [Dihydrolipoyllysine-residue (2-methylpropanoyl)transferase] S-(2-methylbutanoyl)dihydrolipoyllysine (R03174, EC 2.3.1.168). Catalysed by 2-oxoisovalerate dehydrogenase E2 component (dihydrolipoyl transacylase): DBT (138389723).
Lathosterol <=> 5alpha-Cholest-8-en-3beta-ol (R03353, EC 5.3.3.5). Catalysed by cholestenol Delta-isomerase: EBP.
5-Phosphoribosylamine <=> 5'-Phosphoribosylglycinamide. ATP + 5-Phosphoribosylamine + Glycine <=> ADP + Orthophosphate + 5'-Phosphoribosylglycinamide (R04144, EC 6.3.4.13). Catalysed by phosphoribosylamine--glycine ligase / phosphoribosylglycinamide formyltransferase / phosphoribosylformylglycinamidine cyclo-ligase: GART (138386107).
5'-Phosphoribosylglycinamide <=> 5'-Phosphoribosyl-N-formylglycinamide. 10-Formyltetrahydrofolate + 5'-Phosphoribosylglycinamide <=> Tetrahydrofolate + 5'-Phosphoribosyl-N-formylglycinamide (R04325, EC 2.1.2.2). Catalysed by phosphoribosylamine--glycine ligase / phosphoribosylglycinamide formyltransferase / phosphoribosylformylglycinamidine cyclo-ligase: GART.
5'-Phosphoribosyl-N-formylglycinamide <=> 2-(Formamido)-N1-(5'-phosphoribosyl)acetamidine. ATP + 5'-Phosphoribosyl-N-formylglycinamide + L-Glutamine + H2O <=> ADP + Orthophosphate + 2-(Formamido)-N1-(5'-phosphoribosyl)acetamidine + L-Glutamate (R04463, EC 6.3.5.3). Catalysed by phosphoribosylformylglycinamidine synthase: PFAS (138391909).
2-(Formamido)-N1-(5'-phosphoribosyl)acetamidine <=> Aminoimidazole ribotide. ATP + 2-(Formamido)-N1-(5'-phosphoribosyl)acetamidine <=> ADP + Orthophosphate + Aminoimidazole ribotide (R04208, EC 6.3.3.1). Catalysed by phosphoribosylamine--glycine ligase / phosphoribosylglycinamide formyltransferase / phosphoribosylformylglycinamidine cyclo-ligase: GART.
1-(5-Phospho-D-ribosyl)-5-amino-4-imidazolecarboxylate <=> Aminoimidazole ribotide. 1-(5-Phospho-D-ribosyl)-5-amino-4-imidazolecarboxylate <=> Aminoimidazole ribotide + CO2 (R04209, EC 4.1.1.21). Catalysed by phosphoribosylaminoimidazole carboxylase / phosphoribosylaminoimidazole-succinocarboxamide synthase: PAICS (138374114).
1-(5-Phospho-D-ribosyl)-5-amino-4-imidazolecarboxylate <=> 1-(5'-Phosphoribosyl)-5-amino-4-(N-succinocarboxamide)-imidazole. ATP + 1-(5-Phospho-D-ribosyl)-5-amino-4-imidazolecarboxylate + L-Aspartate <=> ADP + Orthophosphate + 1-(5'-Phosphoribosyl)-5-amino-4-(N-succinocarboxamide)-imidazole (R04591, EC 6.3.2.6). Catalysed by phosphoribosylaminoimidazole carboxylase / phosphoribosylaminoimidazole-succinocarboxamide synthase: PAICS.
1-(5'-Phosphoribosyl)-5-amino-4-(N-succinocarboxamide)-imidazole <=> 1-(5'-Phosphoribosyl)-5-amino-4-imidazolecarboxamide. 1-(5'-Phosphoribosyl)-5-amino-4-(N-succinocarboxamide)-imidazole <=> Fumarate + 1-(5'-Phosphoribosyl)-5-amino-4-imidazolecarboxamide (R04559, EC 4.3.2.2). Catalysed by adenylosuccinate lyase: ADSL (138396577).
1-(5'-Phosphoribosyl)-5-amino-4-imidazolecarboxamide <=> 1-(5'-Phosphoribosyl)-5-formamido-4-imidazolecarboxamide. 10-Formyltetrahydrofolate + 1-(5'-Phosphoribosyl)-5-amino-4-imidazolecarboxamide <=> Tetrahydrofolate + 1-(5'-Phosphoribosyl)-5-formamido-4-imidazolecarboxamide (R04560, EC 2.1.2.3). Catalysed by phosphoribosylaminoimidazolecarboxamide formyltransferase / IMP cyclohydrolase: ATIC.
(2S,3S)-3-Hydroxy-2-methylbutanoyl-CoA <=> 2-Methylacetoacetyl-CoA. (2S,3S)-3-Hydroxy-2-methylbutanoyl-CoA + NAD+ <=> 2-Methylacetoacetyl-CoA + NADH + H+ (R04203, EC 1.1.1.178, 1.1.1.35). Catalysed by 3-hydroxyacyl-CoA dehydrogenase: HADH; enoyl-CoA hydratase / 3-hydroxyacyl-CoA dehydrogenase / 3,2-trans-enoyl-CoA isomerase: EHHADH; 3-hydroxyacyl-CoA dehydrogenase / 3-hydroxy-2-methylbutyryl-CoA dehydrogenase: HSD17B10 (138377832).
(2S,3S)-3-Hydroxy-2-methylbutanoyl-CoA <=> 2-Methylbut-2-enoyl-CoA. (2S,3S)-3-Hydroxy-2-methylbutanoyl-CoA <=> 2-Methylbut-2-enoyl-CoA + H2O (R04204, EC 4.2.1.17). Catalysed by enoyl-CoA hydratase: ECHS1; enoyl-CoA hydratase / 3-hydroxyacyl-CoA dehydrogenase / 3,2-trans-enoyl-CoA isomerase: EHHADH; enoyl-CoA hydratase / long-chain 3-hydroxyacyl-CoA dehydrogenase: HADHA.
Lathosterol <=> 7-Dehydrocholesterol. Lathosterol + 2 Ferrocytochrome b5 + Oxygen + 2 H+ <=> 7-Dehydrocholesterol + 2 Ferricytochrome b5 + 2 H2O (R07215, EC 1.14.19.20). Catalysed by Delta7-sterol 5-desaturase: SC5D.
1,7-Dimethylxanthine <=> Caffeine. Caffeine + NADPH + Oxygen + H+ <=> 1,7-Dimethylxanthine + NADP+ + Formaldehyde + H2O (R07939, EC 1.14.14.1). Catalysed by cytochrome P450 family 1 subfamily A2: CYP1A2 (138391814).
1,7-Dimethylxanthine <=> 1,7-Dimethyluric acid. 1,7-Dimethylxanthine + Oxygen + H2O <=> 1,7-Dimethyluric acid + Hydrogen peroxide (R07977, EC 1.17.3.2). Catalysed by xanthine dehydrogenase/oxidase: XDH (138400027).
alpha-D-Glucose <=> alpha-D-Glucose 6-phosphate. alpha-D-Glucose + ADP <=> alpha-D-Glucose 6-phosphate + AMP (R09085, EC 2.7.1.147). Catalysed by ADP-dependent glucokinase: ADPGK.
Very-long-chain (3R)-3-hydroxyacyl-CoA <=> Very-long-chain 3-oxoacyl-CoA. Very-long-chain (3R)-3-hydroxyacyl-CoA + NADP+ <=> Very-long-chain 3-oxoacyl-CoA + NADPH + H+ (R10826, EC 1.1.1.330). Catalysed by 17beta-estradiol 17-dehydrogenase / very-long-chain 3-oxoacyl-CoA reductase: HSD17B12 (138384356).
Very-long-chain (3R)-3-hydroxyacyl-CoA <=> Very-long-chain trans-2,3-dehydroacyl-CoA. Very-long-chain (3R)-3-hydroxyacyl-CoA <=> Very-long-chain trans-2,3-dehydroacyl-CoA + H2O (R10827, EC 4.2.1.134). Catalysed by very-long-chain (3R)-3-hydroxyacyl-CoA dehydratase: HACD1 (138375296), HACD3 (138375320), HACD2 (138386348), HACD4 (138387303).
Very-long-chain trans-2,3-dehydroacyl-CoA <=> Very-long-chain acyl-CoA. Very-long-chain acyl-CoA + NADP+ <=> Very-long-chain trans-2,3-dehydroacyl-CoA + NADPH + H+ (R10828, EC 1.3.1.93). Catalysed by very-long-chain enoyl-CoA reductase: TECR (138389103).
UDP-glucose <=> D-Glucose 1-phosphate. UDP-glucose + H2O <=> UMP + D-Glucose 1-phosphate (R00287, EC 3.6.1.9). Catalysed by ectonucleotide pyrophosphatase/phosphodiesterase family member 1/3: ENPP3 (138396030), ENPP1 (138396035).
UDP-glucose <=> D-Glucose 1-phosphate. UTP + D-Glucose 1-phosphate <=> Diphosphate + UDP-glucose (R00289, EC 2.7.7.9). Catalysed by UTP--glucose-1-phosphate uridylyltransferase: UGP2 (138399871).
UDP-glucose <=> Amylose. UDP-glucose + Amylose <=> UDP + Amylose (R00292, EC 2.4.1.11). Catalysed by glycogen synthase: GYS1 (138374705), GYS2 (138397268).
D-Fructose <=> D-Fructose 6-phosphate. ATP + D-Fructose <=> ADP + D-Fructose 6-phosphate (R00760, EC 2.7.1.1). Catalysed by hexokinase: HK1, HKDC1, HK3, HK2.
Sucrose <=> D-Fructose. Sucrose + H2O <=> D-Fructose + D-Glucose (R00801, EC 3.2.1.10, 3.2.1.20, 3.2.1.48). Catalysed by sucrase-isomaltase: SI (138386521); lysosomal alpha-glucosidase: GAA (138392263); neutral alpha-glucosidase C: GANC (138376655).
(S)-3-Methyl-2-oxopentanoic acid + Enzyme N6-(lipoyl)lysine <=> [Dihydrolipoyllysine-residue (2-methylpropanoyl)transferase] S-(2-methylbutanoyl)dihydrolipoyllysine + CO2 (R04225, EC 1.2.4.4). Catalysed by 2-oxoisovalerate dehydrogenase E1 component subunit alpha: BCKDHA (138374179); 2-oxoisovalerate dehydrogenase E1 component subunit beta: BCKDHB (138395148).
Episterol + 2 Ferrocytochrome b5 + Oxygen + 2 H+ <=> 5,7,24(28)-Ergostatrienol + 2 Ferricytochrome b5 + 2 H2O (R07505). Catalysed by Delta7-sterol 5-desaturase: SC5D.
Enzyme N6-(dihydrolipoyl)lysine + NAD+ <=> Enzyme N6-(lipoyl)lysine + NADH + H+ (R07618, EC 1.8.1.4). Catalysed by dihydrolipoyl dehydrogenase: DLD.

## Other genes on the map
BPNT2 (138381344): Golgi-resident PAP phosphatase [K15759; EC 3.1.3.7]

## Modules complete in this genome
Heme biosynthesis, animals and fungi, glycine => heme (M00868)
